Pentose phosphate pathway in Simkania negevensis Z
Subsystem of KBase model GCF_000237205.1, a genome-scale metabolic model of Simkania negevensis Z. It holds 12 reactions and 12 genes.
The model file names no subsystems; reactions are grouped by the subsystem or pathway that their identifiers have in BiGG, VMH, KEGG or MetaCyc, so a group may be only a fragment of its pathway.

reaction | equation | compartment | EC | gene rule | PMID
rxn01108_c0: beta-D-Glucose:NAD+ 1-oxoreductase | NAD + beta-D-Glucose <-> NADH + H+ + Gluconolactone | cytosol | 1.1.1.118, 1.1.1.47 | SNE_RS04350 | -
rxn01109_c0: beta-D-Glucose:NADP+ 1-oxoreductase | NADP + beta-D-Glucose <-> NADPH + H+ + Gluconolactone | cytosol | 1.1.1.119, 1.1.1.47 | SNE_RS04350 | -
rxn01275_c0: ATP:D-Gluconate 6-phosphotransferase | ATP + GLCN <-> ADP + H+ + 6-Phospho-D-gluconate | cytosol | 2.7.1.12 | SNE_RS05775 | -
rxn01115_c0: 6-Phospho-D-gluconate:NADP+ 2-oxidoreductase (decarboxylating) | NADP + 6-Phospho-D-gluconate -> NADPH + CO2 + D-Ribulose5-phosphate | cytosol | 1.1.1.351, 1.1.1.44 | SNE_RS02995 | -
rxn00777_c0: D-ribose-5-phosphate aldose-ketose-isomerase | ribose-5-phosphate <-> D-Ribulose5-phosphate | cytosol | 5.3.1.6 | SNE_RS04390 | -
rxn01116_c0: D-Ribulose-5-phosphate 3-epimerase | D-Ribulose5-phosphate <-> D-Xylulose5-phosphate | cytosol | 5.1.3.1 | SNE_RS08970 | -
rxn01187_c0: D-Xylulose 5-phosphate D-glyceraldehyde-3-phosphate-lyase (adding phosphate; acetyl-phosphate-forming) | Phosphate + D-Xylulose5-phosphate -> H2O + Glyceraldehyde3-phosphate + Acetylphosphate | cytosol | 4.1.2.22, 4.1.2.9 | SNE_RS06755 | -
rxn01333_c0: sedoheptulose-7-phosphate:D-glyceraldehyde-3-phosphate glyceronetransferase | Glyceraldehyde3-phosphate + Sedoheptulose7-phosphate <-> D-fructose-6-phosphate + D-Erythrose4-phosphate | cytosol | 2.2.1.2 | SNE_RS03835 and SNE_RS07765 | -
rxn01200_c0: Sedoheptulose-7-phosphate:D-glyceraldehyde-3-phosphate glycolaldehyde transferase | Glyceraldehyde3-phosphate + Sedoheptulose7-phosphate <-> ribose-5-phosphate + D-Xylulose5-phosphate | cytosol | 2.2.1.1 | SNE_RS02610 | -
rxn00770_c0: ATP:D-ribose-5-phosphate diphosphotransferase | ATP + ribose-5-phosphate <-> AMP + H+ + PRPP | cytosol | 2.7.6.1 | SNE_RS09275 | -
rxn01975_c0: beta-D-Glucose-6-phosphate:NADP+ 1-oxoreductase | NADP + beta-D-Glucose 6-phosphate <-> NADPH + H+ + 6-phospho-D-glucono-1-5-lactone | cytosol | 1.1.1.49 | SNE_RS05145 | -
rxn01476_c0: 6-Phospho-D-glucono-1,5-lactone lactonohydrolase | H2O + 6-phospho-D-glucono-1-5-lactone -> H+ + 6-Phospho-D-gluconate | cytosol | 3.1.1.31 | SNE_RS05135 | -